Path2Models BMID000000142226: Peptidoglycan biosynthesis
Organism: Azoarcus sp. KH32C
14 reactions and 10 genes.
The model assigns no subsystems; reactions are grouped by the KEGG pathway of their KEGG reaction, so a group may be only a fragment of its pathway. Arrows are two-way because the pipeline did not curate directions.

- H(+) + UDP-N-acetylmuramoyl-L-alanyl-D-glutamyl-6-carboxy-L-lysyl-D-alanyl-D-alanine + ADP + phosphate <-> UDP-N-acetylmuramoyl-L-alanyl-D-gamma-glutamyl-meso-2,6-diaminoheptanedioate(4-) + ATP + D-alanyl-D-alanine in the intracellular. UDP-N-acetylmuramoyl-L-alanyl-D-glutamyl-meso-2,6-diaminoheptanedioate:D-alanyl-D-alanine ligase(ADP-forming) (EC 6.3.2.10, 6.3.2.15), encoded by AZKH_3730.
- H(+) + D-alanyl-D-alanine + ADP + phosphate <-> 2 D-alanine zwitterion + ATP in the intracellular. D-alanine:D-alanine ligase (ADP-forming) (EC 6.3.2.4), encoded by AZKH_3724.
- H(+) + ADP + UDP-N-acetyl-alpha-D-muramoyl-L-alanyl-gamma-D-glutamyl-L-lysyl-D-alanyl-D-alanine + phosphate <-> ATP + D-alanyl-D-alanine + UDP-N-acetylmuramoyl-L-alanyl-D-gamma-glutamyl-L-lysine(3-) in the intracellular. UDP-N-acetylmuramoyl-L-alanyl-D-glutamyl-L-lysine:alanyl-D-alanine ligase (ADP-forming) (EC 6.3.2.10), encoded by AZKH_3730.
- H(+) + UDP-N-acetylmuramoyl-L-alanyl-D-gamma-glutamyl-meso-2,6-diaminoheptanedioate(4-) + ADP + phosphate <-> ATP + meso-2,6-diaminopimelic acid dizwitterion + UDP-N-acetylmuramoyl-L-alanyl-D-glutamate(4-) in the intracellular. UDP-N-acetylmuramoyl-L-alanyl-D-glutamate:(L)-meso-2,6-diaminoheptanedioate gamma-ligase (ADP-forming) (EC 6.3.2.13), encoded by AZKH_3731.
- H(+) + ADP + phosphate + UDP-N-acetylmuramoyl-L-alanyl-D-glutamate(4-) <-> UDP-N-acetylmuramoyl-L-alaninate(3-) + ATP + D-glutamate in the intracellular. UDP-N-acetylmuramoyl-L-alanine:D-glutamate ligase(ADP-forming) (EC 6.3.2.9), encoded by AZKH_3728.
- H(+) + UDP-N-acetylmuramoyl-L-alaninate(3-) + ADP + phosphate <-> ATP + L-alanine zwitterion + UDP-N-acetyl-alpha-D-muramate in the intracellular. UDP-N-acetylmuramate:L-alanine ligase (ADP-forming) (EC 6.3.2.8), encoded by AZKH_3725.
- H(+) + NADH(2-) + UDP-N-acetyl-3-O-(1-carboxylatovinyl)-alpha-D-glucosamine <-> UDP-N-acetyl-alpha-D-muramate + NAD(+) in the intracellular. UDP-N-acetylmuramate:NADP+ oxidoreductase (EC 1.1.1.158), encoded by AZKH_4367.
- H(+) + UDP-N-acetyl-3-O-(1-carboxylatovinyl)-alpha-D-glucosamine + NADPH <-> NADP(+) + UDP-N-acetyl-alpha-D-muramate in the intracellular. UDP-N-acetylmuramate:NADP+ oxidoreductase (EC 1.1.1.158), encoded by AZKH_4367.
- H2O + Undecaprenyl diphosphate <-> H(+) + ditrans,octacis-undecaprenyl phosphate + phosphate in the intracellular. undecaprenyl-diphosphate phosphohydrolase (EC 3.6.1.27), encoded by AZKH_3822.
- undecaprenyldiphosphonato-N-acetylmuramoyl-L-alanyl-D-gamma-glutamyl-L-lysyl-D-alanyl-D-alanine + UMP(2-) <-> UDP-N-acetyl-alpha-D-muramoyl-L-alanyl-gamma-D-glutamyl-L-lysyl-D-alanyl-D-alanine + ditrans,octacis-undecaprenyl phosphate in the intracellular. UDPMurAc(oyl-L-Ala-D-gamma-Glu-L-Lys-D-Ala-D-Ala):undecaprenyl-phosphate phospho-N-acetylmuramoyl-pentapeptide-transferase (EC 2.7.8.13), encoded by AZKH_3729.
- UDP-N-acetylmuramoyl-L-alanyl-D-glutamyl-6-carboxy-L-lysyl-D-alanyl-D-alanine + ditrans,octacis-undecaprenyl phosphate <-> N-acetylmuramoyl-L-alanyl-D-glutamyl-meso-2,6-diaminopimelyl-D-alanyl-D-alanine-diphosphoundecaprenol + UMP(2-) in the intracellular. UDP-N-acetylmuramoyl-L-alanyl-gamma-D-glutamyl-meso-2,6-diaminopimeloyl-D-alanyl-D-alanine:undecaprenyl-phosphate phospho-N-acetylmuramoyl-pentapeptide-transferase (EC 2.7.8.13), encoded by AZKH_3729.
- H(+) + N-acetylmuramoyl-L-alanyl-D-glutamyl-meso-2,6-diaminopimelyl-D-alanyl-D-alanine-diphosphoundecaprenyl-N-acetylglucosamine + UDP <-> N-acetylmuramoyl-L-alanyl-D-glutamyl-meso-2,6-diaminopimelyl-D-alanyl-D-alanine-diphosphoundecaprenol + UDP-N-acetyl-alpha-D-glucosamine(2-) in the intracellular. UDP-N-acetyl-D-glucosamine:undecaprenyl-diphospho-N-acetylmuramoyl-L-alanyl-gamma-D-glutamyl-meso-2,6-diaminopimeloyl-D-alanyl-D-alanine 4-beta-N-acetylglucosaminlytransferase (EC 2.4.1.227), encoded by AZKH_3726.
- UDP-N-acetyl-alpha-D-glucosamine(2-) + phosphoenolpyruvate <-> UDP-N-acetyl-3-O-(1-carboxylatovinyl)-alpha-D-glucosamine + phosphate in the intracellular. Phosphoenolpyruvate:UDP-N-acetyl-D-glucosamine 1-carboxyvinyl-transferase (EC 2.5.1.7), encoded by AZKH_0753.
- H(+) + undecaprenyldiphosphonato-N-acetyl-(N-acetylglucosaminyl)muramoyl-L-alanyl-gamma-D-glutamyl-L-lysyl-D-alanyl-D-alanine + UDP <-> undecaprenyldiphosphonato-N-acetylmuramoyl-L-alanyl-D-gamma-glutamyl-L-lysyl-D-alanyl-D-alanine + UDP-N-acetyl-alpha-D-glucosamine(2-) in the intracellular. UDP-N-acetyl-D-glucosamine:N-acetyl-alpha-D-muramyl(oyl-L-Ala-gamma-D-Glu-L-Lys-D-Ala-D-Ala)-diphosphoundecaprenol 4-beta-N-acetylglucosaminlytransferase (EC 2.4.1.227), encoded by AZKH_3726.

Genes: AZKH_3730, AZKH_3731, AZKH_3725, AZKH_3728, AZKH_3724, AZKH_0753, AZKH_4367, AZKH_3822, AZKH_3726, AZKH_3729